Generated from BioCyc Pathway/Genome Database (bernardnguyen/RetSynth): 4-toluenecarboxylate degradation
Organism: an organism or community that the file does not name
3 reactions and 4 genes.

1. TCCOL-RXN, EC 1.14.99.-
   H+ + 4-toluenecarboxylate + oxygen + NADH => 4-carboxybenzyl alcohol + H2O + NAD+  (CCO-CYTOSOL)
   Genes: G-267 and G-266

2. COLCYD-RXN
   4-carboxybenzyl alcohol + NAD+ <=> H+ + 4-carboxybenzaldehyde + NADH  (CCO-CYTOSOL)
   Genes: G-268

3. CYDTER-RXN, EC 1.2.1.-
   4-carboxybenzaldehyde + NAD+ + H2O <=> 2 H+ + terephthalate + NADH  (CCO-CYTOSOL)
   Genes: G-269